One subsystem of Path2Models BMID000000142665, a genome-scale metabolic model of Escherichia coli (strain 'clone D i14'): 33 reactions and 37 genes.
The model assigns no subsystems; reactions are grouped by the KEGG pathway of their KEGG reaction, so a group may be only a fragment of its pathway. Arrows are two-way because the pipeline did not curate directions.

1. ATP:L-aspartate 4-phosphotransferase, EC 2.7.2.4
   ATP + L-aspartate(1-) <-> 4-phosphonato-L-aspartic acid(2-) + ADP  (intracellular)
   Genes: i14_0001 or i14_4485 or i14_4579
   KEGG R00480

2. L-Aspartate-4-semialdehyde:NADP+ oxidoreductase (phosphorylating), EC 1.2.1.11
   H(+) + 4-phosphonato-L-aspartic acid(2-) + NADPH <-> L-aspartate 4-semialdehyde + NADP(+) + phosphate  (intracellular)
   Genes: i14_3891
   KEGG R02291

3. L-Homoserine:NAD+ oxidoreductase, EC 1.1.1.3
   H(+) + NADH(2-) + L-aspartate 4-semialdehyde <-> L-homoserine zwitterion + NAD(+)  (intracellular)
   Genes: i14_0001 or i14_4485
   KEGG R01773

4. ATP:L-homoserine O-phosphotransferase, EC 2.7.1.39
   H(+) + O-phosphonato-L-homoserine(2-) + ADP <-> ATP + L-homoserine zwitterion  (intracellular)
   Genes: i14_0002
   KEGG R01771

5. L-homoserine:NADP+ oxidoreductase, EC 1.1.1.3
   H(+) + L-aspartate 4-semialdehyde + NADPH <-> L-homoserine zwitterion + NADP(+)  (intracellular)
   Genes: i14_0001 or i14_4485
   KEGG R01775

6. p-Cumic alcohol:NADP+ oxidoreductase, EC 1.2.1.8
   H2O + betaine aldehyde + NADP(+) <-> 2 H(+) + betaine + NADPH  (intracellular)
   Genes: i14_0417
   KEGG R02566

7. p-cumic alcohol:NAD+ oxidoreductase, EC 1.2.1.3, 1.2.1.8
   H2O + betaine aldehyde + NAD(+) <-> 2 H(+) + NADH(2-) + betaine  (intracellular)
   Genes: i14_0417
   KEGG R02565

8. Trimethylaminoacetate:L-homosysteine S-methyltransferase, EC 2.1.1.5
   homocysteine zwitterion + betaine <-> N,N-dimethylglycine zwitterion + L-methionine zwitterion  (intracellular)
   Genes: i14_4346 or i14_4565
   KEGG R02821

9. 3-Phospho-D-glycerate:NAD+ 2-oxidoreductase, EC 1.1.1.95
   H(+) + NADH(2-) + 3-phospho-hydroxypyruvate <-> 3-phospho-D-glycerate + NAD(+)  (intracellular)
   Genes: i14_3127 or i14_3214
   KEGG R01513

10. 2-Phospho-D-glycerate 2,3-phosphomutase, EC 5.4.2.1, 5.4.2.4
   3-phospho-D-glycerate <-> 2-phospho-D-glycerate  (intracellular)
   Genes: i14_0798 or i14_4101 or i14_4995
   KEGG R01518

11. ATP:(R)-glycerate 3-phosphotransferase, EC 2.7.1.31
   H(+) + 3-phospho-D-glycerate + ADP <-> D-glycerate + ATP  (intracellular)
   Genes: i14_0604 or i14_3568
   KEGG R01514

12. D-Glycerate:NAD+ 2-oxidoreductase, EC 1.1.1.26, 1.1.1.29, 1.1.1.79, 1.1.1.81
   H(+) + NADH(2-) + 3-hydroxypyruvate <-> D-glycerate + NAD(+)  (intracellular)
   Genes: i14_1181
   KEGG R01388

13. D-Glycerate:NADP+ 2-oxidoreductase, EC 1.1.1.79, 1.1.1.81, 1.1.1.92
   H(+) + 3-hydroxypyruvate + NADPH <-> D-glycerate + NADP(+)  (intracellular)
   Genes: i14_1181
   KEGG R01392

14. R08558, EC 1.1.1.-, 1.1.1.1
   H(+) + betaine aldehyde + NADPH <-> NADP(+) + choline  (intracellular)
   Genes: i14_0416
   KEGG R08558

15. choline:acceptor 1-oxidoreductase, EC 1.1.99.1
   choline + an oxidized electron acceptor <-> AH2 + betaine aldehyde  (intracellular)
   Genes: i14_0416
   KEGG R01025

16. R08557, EC 1.1.1.-, 1.1.1.1, 1.1.99.1
   H(+) + NADH(2-) + betaine aldehyde <-> NAD(+) + choline  (intracellular)
   Genes: i14_0416
   KEGG R08557

17. L-threonine:NAD+ oxidoreductase, EC 1.1.1.103
   2 H(+) + NADH(2-) + L-2-amino-3-oxobutanoate <-> L-threonine zwitterion + NAD(+)  (intracellular)
   Genes: i14_4105
   KEGG R01465

18. dihydrolipoylprotein:NAD+ oxidoreductase, EC 1.8.1.4
   H(+) + NADH(2-) + lipoylprotein <-> dihydrolipoylprotein + NAD(+)  (intracellular)
   Genes: i14_0132 or i14_4620
   KEGG R03815

19. S-aminomethyldihydrolipoylprotein:(6S)-tetrahydrofolate aminomethyltransferase (ammonia-forming), EC 2.1.2.10
   NH4(+) + dihydrolipoylprotein + (6R)-5,10-methylenetetrahydrofolate <-> (6S)-5,6,7,8-tetrahydrofolate + S(8)-aminomethyldihydrolipoylprotein  (intracellular)
   Genes: i14_3205 or i14_2868
   KEGG R04125

20. glycine:lipoylprotein oxidoreductase (decarboxylating and acceptor-aminomethylating), EC 1.4.4.2
   CO(2) + S(8)-aminomethyldihydrolipoylprotein <-> glycine + lipoylprotein  (intracellular)
   Genes: i14_3203
   KEGG R03425

21. L-Allothreonine acetaldehyde-lyase, EC 4.1.2.48, 4.1.2.49, 4.1.2.5
   glycine + acetaldehyde <-> L-allothreonine zwitterion  (intracellular)
   Genes: i14_0919
   KEGG R06171

22. 5,10-Methylenetetrahydrofolate:glycine hydroxymethyltransferase, EC 2.1.2.1
   (6R)-5,10-methylenetetrahydrofolate + H2O + glycine <-> L-serine + (6S)-5,6,7,8-tetrahydrofolate  (intracellular)
   Genes: i14_2868 or i14_3205
   KEGG R00945

23. O-phospho-L-serine phosphohydrolase, EC 3.1.3.2, 3.1.3.26, 3.1.3.3, 3.1.3.8
   H2O + O-phospho-L-serine <-> L-serine + phosphate  (intracellular)
   Genes: i14_4985
   KEGG R00582

24. L-serine ammonia-lyase, EC 4.2.1.13, 4.3.1.15, 4.3.1.17, 4.3.1.19
   NH4(+) + pyruvate <-> L-serine  (intracellular)
   Genes: i14_2039 or i14_3089 or i14_3558 or i14_3563 or i14_4285
   KEGG R00220

25. CDP-diacylglycerol:L-serine 3-phosphatidyltransferase, EC 2.7.8.8
   H(+) + CMP + 3-sn-phosphatidyl-L-serine <-> a CDP-diacylglycerol + L-serine  (intracellular)
   Genes: i14_2906
   KEGG R01800

26. L-serine hydro-lyase [adding 1-C-(indol-3-yl)glycerol 3-phosphate; L-tryptophan and glyceraldehyde-3-phosphate-forming], EC 4.2.1.20
   H2O + D-glyceraldehyde 3-phosphate + L-tryptophan zwitterion <-> L-serine + (1S,2R)-1-C-(indol-3-yl)glycerol 3-phosphate(2-)  (intracellular)
   Genes: i14_1557 or i14_1558
   KEGG R02722

27. L-Serine:glyoxylate aminotransferase, EC 2.6.1.45
   L-serine + glyoxylate <-> glycine + 3-hydroxypyruvate  (intracellular)
   Genes: i14_2868
   KEGG R00588

28. L-threonine acetaldehyde-lyase (glycine-forming), EC 4.1.2.48, 4.1.2.5
   glycine + acetaldehyde <-> L-threonine zwitterion  (intracellular)
   Genes: i14_0919
   KEGG R00751

29. L-threonine ammonia-lyase (2-oxobutanoate-forming), EC 4.3.1.19
   NH4(+) + 2-oxobutanoate <-> L-threonine zwitterion  (intracellular)
   Genes: i14_3563 or i14_4285
   KEGG R00996

30. O-phospho-L-homoserine phosphate-lyase (adding water;L-threonine-forming), EC 4.2.3.1, 4.2.99.2
   O-phosphonato-L-homoserine(2-) + H2O <-> L-threonine zwitterion + phosphate  (intracellular)
   Genes: i14_0003
   KEGG R01466

31. Acetyl-CoA:glycine C-acetyltransferase, EC 2.3.1.29, 2.3.1.37
   H(+) + CoA + L-2-amino-3-oxobutanoate <-> acetyl-CoA(4-) + glycine  (intracellular)
   Genes: i14_4106
   KEGG R00371

32. 3-Phosphoserine:2-oxoglutarate aminotransferase, EC 2.6.1.52
   2-oxoglutarate + O-phospho-L-serine <-> 3-phospho-hydroxypyruvate + L-glutamate  (intracellular)
   Genes: i14_0957
   KEGG R04173

33. D-serine ammonia-lyase, EC 4.3.1.18
   NH4(+) + pyruvate <-> D-serine zwitterion  (intracellular)
   Genes: i14_2699
   KEGG R00221

Subsystem: Glycine, serine and threonine metabolism